Nucleotide metabolism in Homo sapiens (part 1 of 2)
Subsystem of ecModel_batch (SysBioChalmers/EnzymeConstrained_humanModels), a genome-scale metabolic model of Homo sapiens. It holds 435 reactions and 133 genes.

- ATP [mitochondria] + H2O [mitochondria] + 6.6934e-07 prot_Q9BY32 [extracellular] → AMP [mitochondria] + H+ [mitochondria] + PPi [mitochondria]. (No1), encoded by ITPA.
- ADP + H2O + 3.5935e-06 prot_P49961 → AMP + H+ + Pi in the extracellular. (No1), encoded by ENTPD1.
- ATP [cytosol] + thymidine [cytosol] + 9.8503e-07 prot_P04183 [extracellular] → ADP [cytosol] + dTMP [cytosol] + H+ [cytosol]. (No1), encoded by TK1.
- H2O + UTP + 2.6864e-06 prot_P49961 → H+ + Pi + UDP in the extracellular. (No1), encoded by ENTPD1.
- adenosine + ATP → pmet_HMR_4083 in the mitochondria. (arm), encoded by ADK or DCK.
- 0.00055556 prot_P55263 [extracellular] + pmet_HMR_4083 [mitochondria] → ADP [mitochondria] + AMP [mitochondria] + H+ [mitochondria]. (No1), encoded by ADK.
- 0.00069444 prot_P27707 [extracellular] + pmet_HMR_4083 [mitochondria] → ADP [mitochondria] + AMP [mitochondria] + H+ [mitochondria]. (No2), encoded by DCK.
- GTP + H2O → pmet_HMR_4136 in the extracellular. (arm), encoded by DNM2 or DNM1L or EEF1A2 or DNM1 or ENTPD1 or EFL1 or EEF1A1 or GFM2 or EEF2 or GFM1 or CANT1 or TUFM or ENTPD5 or ENTPD4 or ENTPD6.
- pmet_HMR_4136 + 0.00015873 prot_P50570 → GDP + H+ + Pi in the extracellular. (No1), encoded by DNM2.
- pmet_HMR_4136 + 0.00015873 prot_O00429 → GDP + H+ + Pi in the extracellular. (No2), encoded by DNM1L.
- pmet_HMR_4136 + 0.00015873 prot_Q05639 → GDP + H+ + Pi in the extracellular. (No3), encoded by EEF1A2.
- pmet_HMR_4136 + 0.00015873 prot_Q05193 → GDP + H+ + Pi in the extracellular. (No4), encoded by DNM1.
- 3.4336e-06 prot_P49961 + pmet_HMR_4136 → GDP + H+ + Pi in the extracellular. (No5), encoded by ENTPD1.
- pmet_HMR_4136 + 0.00015873 prot_Q7Z2Z2 → GDP + H+ + Pi in the extracellular. (No6), encoded by EFL1.
- pmet_HMR_4136 + 0.00015873 prot_P68104 → GDP + H+ + Pi in the extracellular. (No7), encoded by EEF1A1.
- pmet_HMR_4136 + 0.00015873 prot_Q969S9 → GDP + H+ + Pi in the extracellular. (No8), encoded by GFM2.
- pmet_HMR_4136 + 0.00015873 prot_P13639 → GDP + H+ + Pi in the extracellular. (No9), encoded by EEF2.
- pmet_HMR_4136 + 0.00015873 prot_Q96RP9 → GDP + H+ + Pi in the extracellular. (No10), encoded by GFM1.
- 1.1671e-06 prot_Q8WVQ1 + pmet_HMR_4136 → GDP + H+ + Pi in the extracellular. (No11), encoded by CANT1.
- pmet_HMR_4136 + 0.00015873 prot_P49411 → GDP + H+ + Pi in the extracellular. (No12), encoded by TUFM.
- 7.2527e-08 prot_O75356 + pmet_HMR_4136 → GDP + H+ + Pi in the extracellular. (No13), encoded by ENTPD5.
- 1.1671e-06 prot_Q9Y227 + pmet_HMR_4136 → GDP + H+ + Pi in the extracellular. (No14), encoded by ENTPD4.
- 1.1671e-06 prot_O75354 + pmet_HMR_4136 → GDP + H+ + Pi in the extracellular. (No15), encoded by ENTPD6.
- ATP + cytidine → pmet_HMR_4180 in the cytosol. (arm), encoded by UCK1 or UCK2 or UCKL1.
- 8.6806e-05 prot_Q9HA47 [extracellular] + pmet_HMR_4180 [cytosol] → ADP [cytosol] + CMP [cytosol] + H+ [cytosol]. (No1), encoded by UCK1.
- 8.6806e-05 prot_Q9BZX2 [extracellular] + pmet_HMR_4180 [cytosol] → ADP [cytosol] + CMP [cytosol] + H+ [cytosol]. (No2), encoded by UCK2.
- 8.6806e-05 prot_Q9NWZ5 [extracellular] + pmet_HMR_4180 [cytosol] → ADP [cytosol] + CMP [cytosol] + H+ [cytosol]. (No3), encoded by UCKL1.
- ATP + H+ + sulfate → pmet_HMR_4185 in the cytosol. (arm), encoded by PAPSS1 or PAPSS2.
- pmet_HMR_4185 [cytosol] + 6.3131e-05 prot_O43252 [extracellular] → adenylyl sulfate [cytosol] + PPi [cytosol]. (No1), encoded by PAPSS1.
- adenylyl sulfate + ATP → pmet_HMR_4186 in the cytosol. (arm), encoded by PAPSS1 or PAPSS2.
- 6.3131e-05 prot_O43252 [extracellular] + pmet_HMR_4186 [cytosol] → ADP [cytosol] + H+ [cytosol] + PAPS [cytosol]. (No1), encoded by PAPSS1.
- 6.3131e-05 prot_O95340 [extracellular] + pmet_HMR_4186 [cytosol] → ADP [cytosol] + H+ [cytosol] + PAPS [cytosol]. (No2), encoded by PAPSS2.
- pmet_HMR_4185 [cytosol] + 6.3131e-05 prot_O95340 [extracellular] → adenylyl sulfate [cytosol] + PPi [cytosol]. (No2), encoded by PAPSS2.
- H2O + IDP → pmet_HMR_4342 in the extracellular. (arm), encoded by ENTPD1 or CANT1 or ENTPD5 or ENTPD4 or ENTPD6.
- 3.4766e-06 prot_P49961 + pmet_HMR_4342 → H+ + IMP + Pi in the extracellular. (No1), encoded by ENTPD1.
- 1.1671e-06 prot_Q8WVQ1 + pmet_HMR_4342 → H+ + IMP + Pi in the extracellular. (No2), encoded by CANT1.
- 7.2527e-08 prot_O75356 + pmet_HMR_4342 → H+ + IMP + Pi in the extracellular. (No3), encoded by ENTPD5.
- 1.1671e-06 prot_Q9Y227 + pmet_HMR_4342 → H+ + IMP + Pi in the extracellular. (No4), encoded by ENTPD4.
- 1.1671e-06 prot_O75354 + pmet_HMR_4342 → H+ + IMP + Pi in the extracellular. (No5), encoded by ENTPD6.
- ATP [mitochondria] + thymidine [mitochondria] + 9.8503e-07 prot_O00142 [extracellular] → ADP [mitochondria] + dTMP [mitochondria] + H+ [mitochondria]. (No1), encoded by TK2.
- ATP [mitochondria] + deoxyguanosine [mitochondria] + 9.2593e-05 prot_Q16854 [extracellular] → ADP [mitochondria] + dGMP [mitochondria] + H+ [mitochondria]. (No1), encoded by DGUOK.
- ATP [cytosol] + deoxyadenosine [cytosol] + 1.5432e-06 prot_P00813 [extracellular] → ADP [cytosol] + dAMP [cytosol] + H+ [cytosol]. (No1), encoded by ADA.
- dAMP [cytosol] + dATP [cytosol] + 3.1584e-07 prot_Q9Y6K8 [extracellular] → 2 dADP [cytosol]. (reversible) (No1), encoded by AK5.
- 2 dADP [cytosol] + 3.1584e-07 prot_Q9Y6K8 [extracellular] → dAMP [cytosol] + dATP [cytosol]. (No1), encoded by AK5.
- 0.3 dATP + 0.2 dCTP + 0.2 dGTP + 0.3 dTTP → pmet_HMR_7160 in the cytosol. (arm), encoded by (POLE4 and POLE3) or (POLD1 and POLD3 and POLD2 and POLD4) or (POLA2 and POLA1) or (POLA2 and POLD1 and POLD3 and POLE2 and POLA1 and POLD2 and POLE4 and POLE3 and POLD4 and POLE) or REV3L or POLQ or POLB or POLI or RFC5 or TENT4A or POLK or POLM or MYBBP1A or POLG or POLL or POLH or POLG2.
- pmet_HMR_7160 [cytosol] + 0.0067751 prot_Q9NR33 [extracellular] + 0.0067751 prot_Q9NRF9 [extracellular] → DNA [cytosol] + PPi [cytosol]. (No1), encoded by POLE4 and POLE3.
- DNA + H2O → pmet_HMR_7163 in the cytosol. (arm), encoded by (RAD1 and RAD9A) or ENSG00000164053 or TREX1.
- pmet_HMR_7163 [cytosol] + 0.0010643 prot_O60671 [extracellular] + 0.0010643 prot_Q99638 [extracellular] → 0.3 dAMP [cytosol] + 0.2 dCMP [cytosol] + 0.2 dGMP [cytosol] + 0.3 dTMP [cytosol] + H+ [cytosol]. (No1), encoded by RAD1 and RAD9A.
- dCMP [cytosol] + H2O [cytosol] + 2.8935e-07 prot_P32321 [extracellular] → dUMP [cytosol] + NH3 [cytosol]. (No1), encoded by DCTD.
- ATP [cytosol] + dUMP [cytosol] + 5.787e-05 prot_P23919 [extracellular] → ADP [cytosol] + dUDP [cytosol]. (reversible) (No1), encoded by DTYMK.
- dUDP [cytosol] + H2O [cytosol] + 4.2735e-06 prot_P33316 [extracellular] → dUMP [cytosol] + H+ [cytosol] + Pi [cytosol]. (No1), encoded by DUT.
- ADP [cytosol] + dUDP [cytosol] + 5.787e-05 prot_P23919 [extracellular] → ATP [cytosol] + dUMP [cytosol]. (No1), encoded by DTYMK.
- dCMP [cytosol] + dGTP [cytosol] + 3.8052e-06 prot_P30085 [extracellular] → dCDP [cytosol] + dGDP [cytosol]. (reversible) (No1), encoded by CMPK1.
- dCDP [cytosol] + H2O [cytosol] + 2.9869e-05 prot_Q9H773 [extracellular] → dCMP [cytosol] + H+ [cytosol] + Pi [cytosol]. (No1), encoded by DCTPP1.
- dCMP [cytosol] + dCTP [cytosol] + 3.8052e-06 prot_P30085 [extracellular] → 2 dCDP [cytosol]. (reversible) (No1), encoded by CMPK1.
- dCDP [cytosol] + UDP [cytosol] + 1.4775e-06 prot_P30085 [extracellular] → dCTP [cytosol] + UMP [cytosol]. (No1), encoded by CMPK1.
- dCTP [cytosol] + UMP [cytosol] + 1.4775e-06 prot_P30085 [extracellular] → dCDP [cytosol] + UDP [cytosol]. (reversible) (No1), encoded by CMPK1.
- dCDP [cytosol] + dGDP [cytosol] + 1.4775e-06 prot_P30085 [extracellular] → dCMP [cytosol] + dGTP [cytosol]. (No1), encoded by CMPK1.
- dATP [cytosol] + dCMP [cytosol] + 3.8052e-06 prot_P30085 [extracellular] → dADP [cytosol] + dCDP [cytosol]. (reversible) (No1), encoded by CMPK1.
- dADP [cytosol] + UDP [cytosol] + 1.4775e-06 prot_P30085 [extracellular] → dATP [cytosol] + UMP [cytosol]. (No1), encoded by CMPK1.
- dATP [cytosol] + UMP [cytosol] + 1.4775e-06 prot_P30085 [extracellular] → dADP [cytosol] + UDP [cytosol]. (reversible) (No1), encoded by CMPK1.
- dADP [cytosol] + dCDP [cytosol] + 1.4775e-06 prot_P30085 [extracellular] → dATP [cytosol] + dCMP [cytosol]. (No1), encoded by CMPK1.
- CMP [cytosol] + dATP [cytosol] + 2.1368e-06 prot_P30085 [extracellular] → CDP [cytosol] + dADP [cytosol]. (reversible) (No1), encoded by CMPK1.
- CDP [cytosol] + GDP [cytosol] + 7.3099e-06 prot_P30085 [extracellular] → CMP [cytosol] + GTP [cytosol]. (No1), encoded by CMPK1.
- ADP [cytosol] + CDP [cytosol] + 1.4775e-06 prot_P30085 [extracellular] → ATP [cytosol] + CMP [cytosol]. (No1), encoded by CMPK1.
- 0.18 ADP + 0.3 CDP + 0.34 GDP + 0.18 UDP → pmet_HMR_7162 in the cytosol. (arm), encoded by (POLR3G or POLR3GL) and (PAPOLA or PAPOLG or TENT2) and (TUT7 or TUT4 or TUT1) and POLR2J and POLR3B and POLR2B and POLR3E and POLR1H and POLR1A and POLR2E and POLRMT and POLR2F and POLR3H and POLR2C and POLR2I and MTPAP and POLR1B and POLR3F and POLR1E and POLR2D and POLR2K and POLR3A and POLR3K and POLR2H and POLR2G and POLR3D and POLR1C and POLR2L and ENSG00000181222 and POLR3C and ENSG00000186184.
- 0.0015432 prot_O15318 [extracellular] + pmet_HMR_7162 [cytosol] → Pi [cytosol] + RNA [cytosol]. (No1), encoded by POLR3G.
- H2O + RNA → pmet_HMR_7164 in the cytosol. (arm), encoded by (RAD1 and RAD9A) or ENSG00000164053 or TREX1.
- 0.0010643 prot_O60671 [extracellular] + 0.0010643 prot_Q99638 [extracellular] + pmet_HMR_7164 [cytosol] → 0.18 AMP [cytosol] + 0.3 CMP [cytosol] + 0.34 GMP [cytosol] + H+ [cytosol] + 0.18 UMP [cytosol]. (No1), encoded by RAD1 and RAD9A.
- CTP [cytosol] + UMP [cytosol] + 1.4775e-06 prot_P30085 [extracellular] → CDP [cytosol] + UDP [cytosol]. (reversible) (No1), encoded by CMPK1.
- CDP [cytosol] + UDP [cytosol] + 1.4775e-06 prot_P30085 [extracellular] → CTP [cytosol] + UMP [cytosol]. (No1), encoded by CMPK1.
- 0.18 ATP + 0.3 CTP + 0.34 GTP + 0.18 UTP → pmet_HMR_7161 in the cytosol. (arm), encoded by (POLR3G or POLR3GL) and (PAPOLA or PAPOLG or TENT2) and (TUT7 or TUT4 or TUT1) and POLR2J and POLR3B and POLR2B and POLR3E and POLR1H and POLR1A and POLR2E and POLRMT and POLR2F and POLR3H and POLR2C and POLR2I and MTPAP and POLR1B and POLR3F and POLR1E and POLR2D and POLR2K and POLR3A and POLR3K and POLR2H and POLR2G and POLR3D and POLR1C and POLR2L and ENSG00000181222 and POLR3C and ENSG00000186184.
- pmet_HMR_7161 [cytosol] + 9.2764e-07 prot_O15318 [extracellular] → PPi [cytosol] + RNA [cytosol]. (No1), encoded by POLR3G.
- pmet_HMR_7161 [cytosol] + 0.00051546 prot_P51003 [extracellular] + 0.00051546 prot_Q9BT43 [extracellular] → PPi [cytosol] + RNA [cytosol]. (No2), encoded by POLR3GL and PAPOLA.
- pmet_HMR_7161 [cytosol] + 0.00051546 prot_Q9BWT3 [extracellular] → PPi [cytosol] + RNA [cytosol]. (No3), encoded by PAPOLG.
- pmet_HMR_7161 [cytosol] + 0.00051546 prot_Q5VYS8 [extracellular] + 0.00051546 prot_Q6PIY7 [extracellular] → PPi [cytosol] + RNA [cytosol]. (No4), encoded by TENT2 and TUT7.
- pmet_HMR_7161 [cytosol] + 0.091174 prot_Q5TAX3 [extracellular] → PPi [cytosol] + RNA [cytosol]. (No5), encoded by TUT4.
- 9.2764e-07 prot_Q9Y535 [extracellular] + pmet_HMR_7161 [cytosol] + 9.2764e-07 prot_O00411 [extracellular] + 9.2764e-07 prot_O14802 [extracellular] + 9.2764e-07 prot_O15160 [extracellular] + 9.2764e-07 prot_O15514 [extracellular] + 9.2764e-07 prot_O95602 [extracellular] + 9.2764e-07 prot_P05423 [extracellular] + 9.2764e-07 prot_P19387 [extracellular] + 9.2764e-07 prot_P19388 [extracellular] + 9.2764e-07 prot_P24928 [extracellular] + 9.2764e-07 prot_P30876 [extracellular] + 9.2764e-07 prot_P36954 [extracellular] + 9.2764e-07 prot_P52434 [extracellular] + 9.2764e-07 prot_P52435 [extracellular] + 9.2764e-07 prot_P53803 [extracellular] + 9.2764e-07 prot_P61218 [extracellular] + 9.2764e-07 prot_P62487 [extracellular] + 9.2764e-07 prot_P62875 [extracellular] + 9.2764e-07 prot_Q9BUI4 [extracellular] + 9.2764e-07 prot_Q9GZS1 [extracellular] + 9.2764e-07 prot_Q9H1D9 [extracellular] + 9.2764e-07 prot_Q9H6E5 [extracellular] + 9.2764e-07 prot_Q9H9Y6 [extracellular] + 9.2764e-07 prot_Q9NVU0 [extracellular] + 9.2764e-07 prot_Q9NVV4 [extracellular] + 9.2764e-07 prot_Q9NW08 [extracellular] + 9.2764e-07 prot_Q9P1U0 [extracellular] + 9.2764e-07 prot_Q9Y2Y1 [extracellular] → PPi [cytosol] + RNA [cytosol]. (No6), encoded by TUT1 and POLR2J and POLR3B and POLR2B and POLR3E and POLR1H and POLR1A and POLR2E and POLRMT and POLR2F and POLR3H and POLR2C and POLR2I and MTPAP and POLR1B and POLR3F and POLR1E and POLR2D and POLR2K and POLR3A and POLR3K and POLR2H and POLR2G and POLR3D and POLR1C and POLR2L and ENSG00000181222 and POLR3C.
- CTP [cytosol] + dCMP [cytosol] + 3.8052e-06 prot_P30085 [extracellular] → CDP [cytosol] + dCDP [cytosol]. (reversible) (No1), encoded by CMPK1.
- CDP [cytosol] + dGDP [cytosol] + 1.4775e-06 prot_P30085 [extracellular] → CMP [cytosol] + dGTP [cytosol]. (No1), encoded by CMPK1.
- dGTP [cytosol] + UMP [cytosol] + 1.4775e-06 prot_P30085 [extracellular] → dGDP [cytosol] + UDP [cytosol]. (reversible) (No1), encoded by CMPK1.
- dGDP [cytosol] + UDP [cytosol] + 1.4775e-06 prot_P30085 [extracellular] → dGTP [cytosol] + UMP [cytosol]. (No1), encoded by CMPK1.
- CMP [cytosol] + dGTP [cytosol] + 2.1368e-06 prot_P30085 [extracellular] → CDP [cytosol] + dGDP [cytosol]. (reversible) (No1), encoded by CMPK1.
- CDP [cytosol] + dCDP [cytosol] + 1.4775e-06 prot_P30085 [extracellular] → CTP [cytosol] + dCMP [cytosol]. (No1), encoded by CMPK1.
- CMP [cytosol] + CTP [cytosol] + 2.1368e-06 prot_P30085 [extracellular] → 2 CDP [cytosol]. (reversible) (No1), encoded by CMPK1.
- 2 CDP [cytosol] + 1.4775e-06 prot_P30085 [extracellular] → CMP [cytosol] + CTP [cytosol]. (No1), encoded by CMPK1.
- CDP [cytosol] + UDP [cytosol] + 1.4775e-06 prot_P30085 [extracellular] → CMP [cytosol] + UTP [cytosol]. (No1), encoded by CMPK1.
- UMP [cytosol] + UTP [cytosol] + 1.4775e-06 prot_P30085 [extracellular] → 2 UDP [cytosol]. (reversible) (No1), encoded by CMPK1.
- dCMP [cytosol] + UTP [cytosol] + 3.8052e-06 prot_P30085 [extracellular] → dCDP [cytosol] + UDP [cytosol]. (reversible) (No1), encoded by CMPK1.
- 2 dCDP [cytosol] + 1.4775e-06 prot_P30085 [extracellular] → dCMP [cytosol] + dCTP [cytosol]. (No1), encoded by CMPK1.
- dCMP [cytosol] + GTP [cytosol] + 5.623e-06 prot_Q9Y6K8 [extracellular] → dCDP [cytosol] + GDP [cytosol]. (reversible) (No1), encoded by AK5.
- dCDP [cytosol] + UDP [cytosol] + 1.4775e-06 prot_P30085 [extracellular] → dCMP [cytosol] + UTP [cytosol]. (No1), encoded by CMPK1.
- CMP [cytosol] + UTP [cytosol] + 2.1368e-06 prot_P30085 [extracellular] → CDP [cytosol] + UDP [cytosol]. (reversible) (No1), encoded by CMPK1.
- CDP [cytosol] + dADP [cytosol] + 1.4775e-06 prot_P30085 [extracellular] → CMP [cytosol] + dATP [cytosol]. (No1), encoded by CMPK1.
- CDP [cytosol] + dCDP [cytosol] + 1.4775e-06 prot_P30085 [extracellular] → CMP [cytosol] + dCTP [cytosol]. (No1), encoded by CMPK1.
- CMP [cytosol] + dCTP [cytosol] + 2.1368e-06 prot_P30085 [extracellular] → CDP [cytosol] + dCDP [cytosol]. (reversible) (No1), encoded by CMPK1.
- dCDP [cytosol] + GDP [cytosol] + 7.3099e-06 prot_Q9Y6K8 [extracellular] → dCMP [cytosol] + GTP [cytosol]. (No1), encoded by AK5.
- GTP [cytosol] + UMP [cytosol] + 1.4775e-06 prot_P30085 [extracellular] → GDP [cytosol] + UDP [cytosol]. (reversible) (No1), encoded by CMPK1.
- 0.0010643 prot_Q8WXE1 [extracellular] + pmet_HMR_7164 [cytosol] → 0.18 AMP [cytosol] + 0.3 CMP [cytosol] + 0.34 GMP [cytosol] + H+ [cytosol] + 0.18 UMP [cytosol]. (No2), encoded by ENSG00000164053.
- 0.0010643 prot_Q9NSU2 [extracellular] + pmet_HMR_7164 [cytosol] → 0.18 AMP [cytosol] + 0.3 CMP [cytosol] + 0.34 GMP [cytosol] + H+ [cytosol] + 0.18 UMP [cytosol]. (No3), encoded by TREX1.
- 0.0015432 prot_P51003 [extracellular] + 0.0015432 prot_Q9BT43 [extracellular] + pmet_HMR_7162 [cytosol] → Pi [cytosol] + RNA [cytosol]. (No2), encoded by POLR3GL and PAPOLA.
- 0.0015432 prot_Q9BWT3 [extracellular] + pmet_HMR_7162 [cytosol] → Pi [cytosol] + RNA [cytosol]. (No3), encoded by PAPOLG.
- 0.0015432 prot_Q5VYS8 [extracellular] + 0.0015432 prot_Q6PIY7 [extracellular] + pmet_HMR_7162 [cytosol] → Pi [cytosol] + RNA [cytosol]. (No4), encoded by TENT2 and TUT7.
- 0.30391 prot_Q5TAX3 [extracellular] + pmet_HMR_7162 [cytosol] → Pi [cytosol] + RNA [cytosol]. (No5), encoded by TUT4.
- 0.0015432 prot_Q9Y535 [extracellular] + 0.0015432 prot_O00411 [extracellular] + 0.0015432 prot_O14802 [extracellular] + 0.0015432 prot_O15160 [extracellular] + 0.0015432 prot_O15514 [extracellular] + 0.0015432 prot_O95602 [extracellular] + 0.0015432 prot_P05423 [extracellular] + 0.0015432 prot_P19387 [extracellular] + 0.0015432 prot_P19388 [extracellular] + 0.0015432 prot_P24928 [extracellular] + 0.0015432 prot_P30876 [extracellular] + 0.0015432 prot_P36954 [extracellular] + 0.0015432 prot_P52434 [extracellular] + 0.0015432 prot_P52435 [extracellular] + 0.0015432 prot_P53803 [extracellular] + 0.0015432 prot_P61218 [extracellular] + 0.0015432 prot_P62487 [extracellular] + 0.0015432 prot_P62875 [extracellular] + 0.0015432 prot_Q9BUI4 [extracellular] + 0.0015432 prot_Q9GZS1 [extracellular] + 0.0015432 prot_Q9H1D9 [extracellular] + 0.0015432 prot_Q9H6E5 [extracellular] + 0.0015432 prot_Q9H9Y6 [extracellular] + 0.0015432 prot_Q9NVU0 [extracellular] + 0.0015432 prot_Q9NVV4 [extracellular] + 0.0015432 prot_Q9NW08 [extracellular] + 0.0015432 prot_Q9P1U0 [extracellular] + 0.0015432 prot_Q9Y2Y1 [extracellular] + pmet_HMR_7162 [cytosol] → Pi [cytosol] + RNA [cytosol]. (No6), encoded by TUT1 and POLR2J and POLR3B and POLR2B and POLR3E and POLR1H and POLR1A and POLR2E and POLRMT and POLR2F and POLR3H and POLR2C and POLR2I and MTPAP and POLR1B and POLR3F and POLR1E and POLR2D and POLR2K and POLR3A and POLR3K and POLR2H and POLR2G and POLR3D and POLR1C and POLR2L and ENSG00000181222 and POLR3C.
- pmet_HMR_7163 [cytosol] + 0.0010643 prot_Q8WXE1 [extracellular] → 0.3 dAMP [cytosol] + 0.2 dCMP [cytosol] + 0.2 dGMP [cytosol] + 0.3 dTMP [cytosol] + H+ [cytosol]. (No2), encoded by ENSG00000164053.
- pmet_HMR_7163 [cytosol] + 0.0010643 prot_Q9NSU2 [extracellular] → 0.3 dAMP [cytosol] + 0.2 dCMP [cytosol] + 0.2 dGMP [cytosol] + 0.3 dTMP [cytosol] + H+ [cytosol]. (No3), encoded by TREX1.
- pmet_HMR_7160 [cytosol] + 0.0067751 prot_P28340 [extracellular] + 0.0067751 prot_P49005 [extracellular] + 0.0067751 prot_Q15054 [extracellular] + 0.0067751 prot_Q9HCU8 [extracellular] → DNA [cytosol] + PPi [cytosol]. (No2), encoded by POLD1 and POLD3 and POLD2 and POLD4.
- pmet_HMR_7160 [cytosol] + 0.0067751 prot_P09884 [extracellular] + 0.0067751 prot_Q14181 [extracellular] → DNA [cytosol] + PPi [cytosol]. (No3), encoded by POLA2 and POLA1.
- pmet_HMR_7160 [cytosol] + 0.0067751 prot_Q9NR33 [extracellular] + 0.0067751 prot_Q9NRF9 [extracellular] + 0.0067751 prot_P28340 [extracellular] + 0.0067751 prot_P49005 [extracellular] + 0.0067751 prot_Q15054 [extracellular] + 0.0067751 prot_Q9HCU8 [extracellular] + 0.0067751 prot_P09884 [extracellular] + 0.0067751 prot_Q14181 [extracellular] + 0.0067751 prot_P56282 [extracellular] + 0.0067751 prot_Q07864 [extracellular] → DNA [cytosol] + PPi [cytosol]. (No4), encoded by POLA2 and POLD1 and POLD3 and POLE2 and POLA1 and POLD2 and POLE4 and POLE3 and POLD4 and POLE.
- pmet_HMR_7160 [cytosol] + 0.0067751 prot_O60673 [extracellular] → DNA [cytosol] + PPi [cytosol]. (No5), encoded by REV3L.
- pmet_HMR_7160 [cytosol] + 0.0067751 prot_O75417 [extracellular] → DNA [cytosol] + PPi [cytosol]. (No6), encoded by POLQ.
- pmet_HMR_7160 [cytosol] + 0.0067751 prot_P06746 [extracellular] → DNA [cytosol] + PPi [cytosol]. (No7), encoded by POLB.
- pmet_HMR_7160 [cytosol] + 0.0067751 prot_Q9UNA4 [extracellular] → DNA [cytosol] + PPi [cytosol]. (No8), encoded by POLI.
- pmet_HMR_7160 [cytosol] + 0.0067751 prot_P40937 [extracellular] → DNA [cytosol] + PPi [cytosol]. (No9), encoded by RFC5.
- pmet_HMR_7160 [cytosol] + 0.0015432 prot_Q5XG87 [extracellular] → DNA [cytosol] + PPi [cytosol]. (No10), encoded by TENT4A.
- pmet_HMR_7160 [cytosol] + 0.0067751 prot_Q9UBT6 [extracellular] → DNA [cytosol] + PPi [cytosol]. (No11), encoded by POLK.
- pmet_HMR_7160 [cytosol] + 0.0067751 prot_Q9NP87 [extracellular] → DNA [cytosol] + PPi [cytosol]. (No12), encoded by POLM.
- pmet_HMR_7160 [cytosol] + 0.0067751 prot_Q9BQG0 [extracellular] → DNA [cytosol] + PPi [cytosol]. (No13), encoded by MYBBP1A.
- pmet_HMR_7160 [cytosol] + 0.0067751 prot_P54098 [extracellular] → DNA [cytosol] + PPi [cytosol]. (No14), encoded by POLG.
- pmet_HMR_7160 [cytosol] + 0.0067751 prot_Q9UGP5 [extracellular] → DNA [cytosol] + PPi [cytosol]. (No15), encoded by POLL.
- pmet_HMR_7160 [cytosol] + 0.0067751 prot_Q9Y253 [extracellular] → DNA [cytosol] + PPi [cytosol]. (No16), encoded by POLH.
- pmet_HMR_7160 [cytosol] + 0.0067751 prot_Q9UHN1 [extracellular] → DNA [cytosol] + PPi [cytosol]. (No17), encoded by POLG2.
- 10-formyl-THF [cytosol] + GAR [cytosol] + 3.7037e-05 prot_P22102 [extracellular] → H+ [cytosol] + N-formyl-GAR [cytosol] + THF [cytosol]. (No1), encoded by GART.
- AMP + H2O → pmet_HMR_7713 in the lysosome. (arm), encoded by NT5C2 or NT5C3A or NT5C or NT5E or NT5C3B or NT5M.
- 9.6117e-07 prot_P49902 [extracellular] + pmet_HMR_7713 [lysosome] → adenosine [lysosome] + Pi [lysosome]. (No1), encoded by NT5C2.
- 9.6117e-07 prot_Q9H0P0 [extracellular] + pmet_HMR_7713 [lysosome] → adenosine [lysosome] + Pi [lysosome]. (No2), encoded by NT5C3A.
- 5.5556e-06 prot_Q8TCD5 [extracellular] + pmet_HMR_7713 [lysosome] → adenosine [lysosome] + Pi [lysosome]. (No3), encoded by NT5C.
- 9.6117e-07 prot_P21589 [extracellular] + pmet_HMR_7713 [lysosome] → adenosine [lysosome] + Pi [lysosome]. (No4), encoded by NT5E.
- 9.6117e-07 prot_Q969T7 [extracellular] + pmet_HMR_7713 [lysosome] → adenosine [lysosome] + Pi [lysosome]. (No5), encoded by NT5C3B.
- 5.5556e-06 prot_Q9NPB1 [extracellular] + pmet_HMR_7713 [lysosome] → adenosine [lysosome] + Pi [lysosome]. (No6), encoded by NT5M.
- H2O + UMP → pmet_HMR_7716 in the lysosome. (arm), encoded by NT5C2 or NT5C3A or NT5C or NT5E or NT5C3B or NT5M.
- 9.6117e-07 prot_P49902 [extracellular] + pmet_HMR_7716 [lysosome] → Pi [lysosome] + uridine [lysosome]. (No1), encoded by NT5C2.
- 9.6117e-07 prot_Q9H0P0 [extracellular] + pmet_HMR_7716 [lysosome] → Pi [lysosome] + uridine [lysosome]. (No2), encoded by NT5C3A.
- 2.8607e-07 prot_Q8TCD5 [extracellular] + pmet_HMR_7716 [lysosome] → Pi [lysosome] + uridine [lysosome]. (No3), encoded by NT5C.
- 9.6117e-07 prot_P21589 [extracellular] + pmet_HMR_7716 [lysosome] → Pi [lysosome] + uridine [lysosome]. (No4), encoded by NT5E.
- 9.6117e-07 prot_Q969T7 [extracellular] + pmet_HMR_7716 [lysosome] → Pi [lysosome] + uridine [lysosome]. (No5), encoded by NT5C3B.
- 2.8607e-07 prot_Q9NPB1 [extracellular] + pmet_HMR_7716 [lysosome] → Pi [lysosome] + uridine [lysosome]. (No6), encoded by NT5M.
- CMP + H2O → pmet_HMR_7721 in the lysosome. (arm), encoded by NT5C2 or NT5C3A or NT5C or NT5E or NT5C3B or NT5M.
- 9.6117e-07 prot_P49902 [extracellular] + pmet_HMR_7721 [lysosome] → cytidine [lysosome] + Pi [lysosome]. (No1), encoded by NT5C2.
- 9.6117e-07 prot_Q9H0P0 [extracellular] + pmet_HMR_7721 [lysosome] → cytidine [lysosome] + Pi [lysosome]. (No2), encoded by NT5C3A.
- 2.8607e-07 prot_Q8TCD5 [extracellular] + pmet_HMR_7721 [lysosome] → cytidine [lysosome] + Pi [lysosome]. (No3), encoded by NT5C.
- 9.6117e-07 prot_P21589 [extracellular] + pmet_HMR_7721 [lysosome] → cytidine [lysosome] + Pi [lysosome]. (No4), encoded by NT5E.
- 9.6117e-07 prot_Q969T7 [extracellular] + pmet_HMR_7721 [lysosome] → cytidine [lysosome] + Pi [lysosome]. (No5), encoded by NT5C3B.
- 2.8607e-07 prot_Q9NPB1 [extracellular] + pmet_HMR_7721 [lysosome] → cytidine [lysosome] + Pi [lysosome]. (No6), encoded by NT5M.
- dTMP + H2O → pmet_HMR_7725 in the lysosome. (arm), encoded by NT5C2 or NT5C3A or NT5C or NT5E or NT5C3B or NT5M.
- 9.6117e-07 prot_P49902 [extracellular] + pmet_HMR_7725 [lysosome] → Pi [lysosome] + thymidine [lysosome]. (No1), encoded by NT5C2.
- 9.6117e-07 prot_Q9H0P0 [extracellular] + pmet_HMR_7725 [lysosome] → Pi [lysosome] + thymidine [lysosome]. (No2), encoded by NT5C3A.
- 4.5687e-05 prot_Q8TCD5 [extracellular] + pmet_HMR_7725 [lysosome] → Pi [lysosome] + thymidine [lysosome]. (No3), encoded by NT5C.
- 9.6117e-07 prot_P21589 [extracellular] + pmet_HMR_7725 [lysosome] → Pi [lysosome] + thymidine [lysosome]. (No4), encoded by NT5E.
- 9.6117e-07 prot_Q969T7 [extracellular] + pmet_HMR_7725 [lysosome] → Pi [lysosome] + thymidine [lysosome]. (No5), encoded by NT5C3B.
- 4.5687e-05 prot_Q9NPB1 [extracellular] + pmet_HMR_7725 [lysosome] → Pi [lysosome] + thymidine [lysosome]. (No6), encoded by NT5M.
- GMP + H2O → pmet_HMR_7728 in the lysosome. (arm), encoded by NT5C2 or NT5C3A or NT5C or NT5E or NT5C3B or NT5M.
- 9.6117e-07 prot_P49902 [extracellular] + pmet_HMR_7728 [lysosome] → guanosine [lysosome] + Pi [lysosome]. (No1), encoded by NT5C2.
- 9.6117e-07 prot_Q9H0P0 [extracellular] + pmet_HMR_7728 [lysosome] → guanosine [lysosome] + Pi [lysosome]. (No2), encoded by NT5C3A.
- 2.8607e-07 prot_Q8TCD5 [extracellular] + pmet_HMR_7728 [lysosome] → guanosine [lysosome] + Pi [lysosome]. (No3), encoded by NT5C.
- 9.6117e-07 prot_P21589 [extracellular] + pmet_HMR_7728 [lysosome] → guanosine [lysosome] + Pi [lysosome]. (No4), encoded by NT5E.
- 9.6117e-07 prot_Q969T7 [extracellular] + pmet_HMR_7728 [lysosome] → guanosine [lysosome] + Pi [lysosome]. (No5), encoded by NT5C3B.
- 2.8607e-07 prot_Q9NPB1 [extracellular] + pmet_HMR_7728 [lysosome] → guanosine [lysosome] + Pi [lysosome]. (No6), encoded by NT5M.
- ADP [cytosol] + GDP [cytosol] + 3.5476e-07 prot_Q9Y6K8 [extracellular] → AMP [cytosol] + GTP [cytosol]. (No1), encoded by AK5.
- ADP [mitochondria] + GDP [mitochondria] + 2.3742e-06 prot_Q9UIJ7 [extracellular] → AMP [mitochondria] + GTP [mitochondria]. (No1), encoded by AK3.
- 2 UDP [cytosol] + 1.4775e-06 prot_P30085 [extracellular] → UMP [cytosol] + UTP [cytosol]. (No1), encoded by CMPK1.
- 2 UDP [nucleus] + 1.4775e-06 prot_P30085 [extracellular] → UMP [nucleus] + UTP [nucleus]. (No1), encoded by CMPK1.
- CTP [nucleus] + UMP [nucleus] + 1.4775e-06 prot_P30085 [extracellular] → CDP [nucleus] + UDP [nucleus]. (reversible) (No1), encoded by CMPK1.
- CDP [nucleus] + UDP [nucleus] + 1.4775e-06 prot_P30085 [extracellular] → CTP [nucleus] + UMP [nucleus]. (No1), encoded by CMPK1.
- ADP + CTP → pmet_HMR_7885 in the nucleus. (arm), encoded by NME1-NME2 or NME1 or NME2.
- 1.213e-06 prot_P15531 [extracellular] + pmet_HMR_7885 [nucleus] → ATP [nucleus] + CDP [nucleus]. (No1), encoded by NME1.
- CDP [nucleus] + dGDP [nucleus] + 1.4775e-06 prot_P30085 [extracellular] → CMP [nucleus] + dGTP [nucleus]. (No1), encoded by CMPK1.
- ADP + dGTP → pmet_HMR_7888 in the nucleus. (arm), encoded by NME1-NME2 or NME1 or NME2.
- 1.9841e-07 prot_P15531 [extracellular] + pmet_HMR_7888 [nucleus] → ATP [nucleus] + dGDP [nucleus]. (No1), encoded by NME1.
- dGDP [nucleus] + UDP [nucleus] + 1.4775e-06 prot_P30085 [extracellular] → dGTP [nucleus] + UMP [nucleus]. (No1), encoded by CMPK1.
- dGTP [nucleus] + UMP [nucleus] + 1.4775e-06 prot_P30085 [extracellular] → dGDP [nucleus] + UDP [nucleus]. (reversible) (No1), encoded by CMPK1.
- dCDP [nucleus] + dGDP [nucleus] + 1.4775e-06 prot_P30085 [extracellular] → dCMP [nucleus] + dGTP [nucleus]. (No1), encoded by CMPK1.
- ADP [nucleus] + dCMP [nucleus] + H+ [nucleus] + 8.5208e-05 prot_P27707 [extracellular] → ATP [nucleus] + deoxycytidine [nucleus]. (No1), encoded by DCK.
- ATP [nucleus] + deoxycytidine [nucleus] + 0.00069444 prot_P27707 [extracellular] → ADP [nucleus] + dCMP [nucleus] + H+ [nucleus]. (reversible) (No1), encoded by DCK.
- dCMP [nucleus] + H+ [nucleus] + UDP [nucleus] + 8.5208e-05 prot_P27707 [extracellular] → deoxycytidine [nucleus] + UTP [nucleus]. (No1), encoded by DCK.
- deoxycytidine [nucleus] + UTP [nucleus] + 0.0015518 prot_P27707 [extracellular] → dCMP [nucleus] + H+ [nucleus] + UDP [nucleus]. (reversible) (No1), encoded by DCK.
- dCMP [nucleus] + dGTP [nucleus] + 3.8052e-06 prot_P30085 [extracellular] → dCDP [nucleus] + dGDP [nucleus]. (reversible) (No1), encoded by CMPK1.
- dCDP [nucleus] + UDP [nucleus] + 1.4775e-06 prot_P30085 [extracellular] → dCTP [nucleus] + UMP [nucleus]. (No1), encoded by CMPK1.
- ADP + dCTP → pmet_HMR_7891 in the nucleus. (arm), encoded by NME1-NME2 or NME1 or NME2.
- 1.9841e-07 prot_P15531 [extracellular] + pmet_HMR_7891 [nucleus] → ATP [nucleus] + dCDP [nucleus]. (No1), encoded by NME1.
- 2 dCDP [nucleus] + 1.4775e-06 prot_P30085 [extracellular] → dCMP [nucleus] + dCTP [nucleus]. (No1), encoded by CMPK1.
- dCMP [nucleus] + dCTP [nucleus] + 3.8052e-06 prot_P30085 [extracellular] → 2 dCDP [nucleus]. (reversible) (No1), encoded by CMPK1.
- dADP [nucleus] + dCDP [nucleus] + 1.4775e-06 prot_P30085 [extracellular] → dATP [nucleus] + dCMP [nucleus]. (No1), encoded by CMPK1.
- ADP + dATP → pmet_HMR_7892 in the nucleus. (arm), encoded by NME1-NME2 or NME1 or NME2.
- 1.9841e-07 prot_P15531 [extracellular] + pmet_HMR_7892 [nucleus] → ATP [nucleus] + dADP [nucleus]. (No1), encoded by NME1.
- dADP [nucleus] + UDP [nucleus] + 1.4775e-06 prot_P30085 [extracellular] → dATP [nucleus] + UMP [nucleus]. (No1), encoded by CMPK1.
- dATP [nucleus] + UMP [nucleus] + 1.4775e-06 prot_P30085 [extracellular] → dADP [nucleus] + UDP [nucleus]. (reversible) (No1), encoded by CMPK1.
- CDP [nucleus] + dADP [nucleus] + 1.4775e-06 prot_P30085 [extracellular] → CMP [nucleus] + dATP [nucleus]. (No1), encoded by CMPK1.
- dATP [nucleus] + dCMP [nucleus] + 3.8052e-06 prot_P30085 [extracellular] → dADP [nucleus] + dCDP [nucleus]. (reversible) (No1), encoded by CMPK1.
- ATP + dADP → pmet_HMR_7892_REV in the nucleus. (reversible) (arm), encoded by NME1-NME2 or NME1 or NME2.
- 1.0522e-06 prot_P15531 [extracellular] + pmet_HMR_7892_REV [nucleus] → ADP [nucleus] + dATP [nucleus]. (reversible) (No1), encoded by NME1.
- CMP [nucleus] + dATP [nucleus] + 2.1368e-06 prot_P30085 [extracellular] → CDP [nucleus] + dADP [nucleus]. (reversible) (No1), encoded by CMPK1.
- ADP [nucleus] + CDP [nucleus] + 1.4775e-06 prot_P30085 [extracellular] → ATP [nucleus] + CMP [nucleus]. (No1), encoded by CMPK1.
- CDP [nucleus] + dCDP [nucleus] + 1.4775e-06 prot_P30085 [extracellular] → CTP [nucleus] + dCMP [nucleus]. (No1), encoded by CMPK1.
- CTP [nucleus] + dCMP [nucleus] + 3.8052e-06 prot_P30085 [extracellular] → CDP [nucleus] + dCDP [nucleus]. (reversible) (No1), encoded by CMPK1.
- CDP [nucleus] + GDP [nucleus] + 7.3099e-06 prot_P30085 [extracellular] → CMP [nucleus] + GTP [nucleus]. (No1), encoded by CMPK1.
- 2 CDP [nucleus] + 1.4775e-06 prot_P30085 [extracellular] → CMP [nucleus] + CTP [nucleus]. (No1), encoded by CMPK1.
- CMP [nucleus] + CTP [nucleus] + 2.1368e-06 prot_P30085 [extracellular] → 2 CDP [nucleus]. (reversible) (No1), encoded by CMPK1.
- CDP [nucleus] + UDP [nucleus] + 1.4775e-06 prot_P30085 [extracellular] → CMP [nucleus] + UTP [nucleus]. (No1), encoded by CMPK1.
- ADP + UTP → pmet_HMR_7884 in the nucleus. (arm), encoded by NME1-NME2 or NME1 or NME2.
- 1.9841e-07 prot_P15531 [extracellular] + pmet_HMR_7884 [nucleus] → ATP [nucleus] + UDP [nucleus]. (No1), encoded by NME1.
- 1.9841e-07 prot_P22392 [extracellular] + pmet_HMR_7884 [nucleus] → ATP [nucleus] + UDP [nucleus]. (No2), encoded by NME2.
- UMP [nucleus] + UTP [nucleus] + 1.4775e-06 prot_P30085 [extracellular] → 2 UDP [nucleus]. (reversible) (No1), encoded by CMPK1.
- dCMP [nucleus] + UTP [nucleus] + 3.8052e-06 prot_P30085 [extracellular] → dCDP [nucleus] + UDP [nucleus]. (reversible) (No1), encoded by CMPK1.
- dCDP [nucleus] + UDP [nucleus] + 1.4775e-06 prot_P30085 [extracellular] → dCMP [nucleus] + UTP [nucleus]. (No1), encoded by CMPK1.
- ATP [nucleus] + dCMP [nucleus] + 3.8052e-06 prot_P30085 [extracellular] → ADP [nucleus] + dCDP [nucleus]. (reversible) (No1), encoded by CMPK1.